One subsystem of 487.517 (emmamglass/PATHGENN), a genome-scale metabolic model of Neisseria meningitidis: 3 reactions and 2 genes.
The model file names no subsystems; reactions are grouped by the subsystem or pathway that their identifiers have in BiGG, VMH, KEGG or MetaCyc, so a group may be only a fragment of its pathway.
The model names genes by KEGG entries, such as sphz:E3D81_05400. These are probably homologs, not this organism's own genes.

1. Acyl-Coa Oxidase, EC 1.3.3.6
   Myristoyl-CoA + O2 → (2E)-Tetradecenoyl-CoA + H2O2  (cytosol)
   Genes: sphz:E3D81_05400

2. Acyl-Coa Oxidase, EC 1.3.3.6
   O2 + Palmitoyl-CoA → (2E)-Hexadecenoyl-CoA + H2O2  (cytosol)
   Genes: sphz:E3D81_05400

3. Acyl-Coa Oxidase, EC 1.3.3.6
   Hexanoyl-CoA + O2 → (2E)-Hexenoyl-CoA + H2O2  (cytosol)
   Genes: sphz:E3D81_05400 or fnu:FN1424

Genes: sphz:E3D81_05400, fnu:FN1424

Subsystem: fatty acid beta-oxidation II (peroxisome)